Cardiolipin Biosynthesis CL(15:1(11Z)/16:1(9Z)/18:0/23:1(11Z)) (PW012076)

Organism: Saccharomyces cerevisiae S288C
Source: YMDB

Reactions of these enzymes among the pathway's metabolites
1. PA(15:1(11Z)/16:1(9Z)) + Hydrogen Ion + Cytidine triphosphate => Pyrophosphate + CDP-DG(15:1(11Z)/16:1(9Z)); enzyme: Phosphatidate cytidylyltransferase (CDS1), Phosphatidate cytidylyltransferase, mitochondrial (TAM41)
2. CDP-DG(15:1(11Z)/16:1(9Z)) + Glycerol 3-phosphate => PGP(15:1(11Z)/16:1(9Z)) + Hydrogen Ion + Cytidine monophosphate; enzyme: CDP-diacylglycerol--glycerol-3-phosphate 3-phosphatidyltransferase (PGS1)
3. PGP(15:1(11Z)/16:1(9Z)) + Water => Phosphate + PG(15:1(11Z)/16:1(9Z)); enzyme: Phosphatidylglycerophosphatase GEP4, mitochondrial (GEP4)
4. PG(15:1(11Z)/16:1(9Z)) + CDP-DG(18:0/23:1(11Z)) => Cytidine monophosphate + Hydrogen Ion + CL(15:1(11Z)/16:1(9Z)/18:0/23:1(11Z)); enzyme: Cardiolipin synthase (CRD1)
5. CL(15:1(11Z)/16:1(9Z)/18:0/23:1(11Z)) => 1-MLCL(0:0/16:0/16:0/16:0); enzyme: Cld1p (N1P9W4)
6. 2-MLCL(16:0/16:0/16:0/0:0) => CL(15:1(11Z)/16:1(9Z)/18:0/23:1(11Z)); enzyme: Taz1p (N1NWI7)

Proteins
Probable 1-acyl-sn-glycerol-3-phosphate acyltransferase (SLC1, YDL052C, P33333); Glycerol-3-phosphate O-acyltransferase 1 (GPT1, YBL011W, P32784); Glycerol-3-phosphate O-acyltransferase 2 (GPT2, YKR067W, P36148); Lysophospholipid acyltransferase (ALE1, YOR175C, Q08548); CDP-diacylglycerol--glycerol-3-phosphate 3-phosphatidyltransferase (PGS1, YCL004W, P25578); Phosphatidate cytidylyltransferase (CDS1, YBR029C, P38221); Cardiolipin synthase (CRD1, YDL142C, Q07560); Lipase 5 (TGL5, YOR081C, Q12043); Lipase 4 (TGL4, YKR089C, P36165); Phosphatidylglycerophosphatase GEP4, mitochondrial (GEP4, YHR100C, P38812); Taz1p (N1NWI7); Cld1p (N1P9W4); Mitochondrial distribution and morphology protein 35 (MDM35, YKL053C-A, O60200); Mitochondrial distribution and morphology protein 10 (MDM10, YAL010C, P18409); Maintenance of mitochondrial morphology protein 1 (MMM1, YLL006W, P41800); Mitochondrial distribution and morphology protein 34 (MDM34, YGL219C, P53083); Phosphatidate cytidylyltransferase, mitochondrial (TAM41, YGR046W, P53230); Protein UPS1, mitochondrial (UPS1, YLR193C, Q05776); Lysophosphatidic acid:oleoyl-CoA acyltransferase 1 (LOA1, YPR139C, Q06508); Mitochondrial distribution and morphology protein 12 (MDM12, YOL009C, Q92328)

Metabolites
Coenzyme A; Glycerol 3-phosphate; Pyrophosphate; LPA(16:0/0:0); Cytidine triphosphate; Palmityl-CoA; Dihydroxyacetone phosphate; Cytidine monophosphate; NADPH; NADP; hexadec-2-enoyl-CoA; palmitoyl-CoA; hydron; water; phosphate; PA(16:0/16:1(9Z)); CL(15:1(11Z)/16:1(9Z)/18:0/23:1(11Z)); 1-MLCL(0:0/16:0/16:0/16:0); 2-MLCL(16:0/16:0/16:0/0:0); CDP-DG(15:1(11Z)/16:1(9Z)); CDP-DG(18:0/23:1(11Z)); PA(15:1(11Z)/16:1(9Z)); PGP(15:1(11Z)/16:1(9Z)); PG(15:1(11Z)/16:1(9Z)); Glycerone phosphate